One subsystem of Genome-scale model of Yarrowia lipolytica W29 (yhong075-sketch/iyali26_gem), a genome-scale metabolic model of Yarrowia lipolytica: 14 reactions and 18 genes.

- 2 hydrogen peroxide -> 2 H2O + oxygen in the cytoplasm. catalase (EC 1.11.1.6), encoded by COBRAProtein227 [YALI1E40671g] or YALI1_E41251g [YALI1E41251g] or YALI1_F38629g [YALI1F38629g].
- 2 hydrogen peroxide -> oxygen + 2 H2O in the peroxisome. catalase (EC 1.11.1.6), encoded by COBRAProtein227 [YALI1E40671g] or YALI1_E41251g [YALI1E41251g] or YALI1_F38629g [YALI1F38629g].
- H2O + cis-aconitate <-> isocitrate in the mitochondria. cis-aconitate(3-) to isocitrate (EC 4.2.1.3, 4.2.1.-), encoded by YALI1_D11984g [YALI1D11984g] or YALI1_E17935g [YALI1E17935g].
- NAD + THF + L-glycine -> NADH + CO2 + 5,10-methylenetetrahydrofolate + ammonium in the mitochondria. glycine cleavage system (EC 1.8.1.4, 2.1.2.10), encoded by COBRAProtein387 [YALI1E00574g] and YALI1_F04082g [YALI1F04082g] and YALI1_D26360g [YALI1D26360g] and COBRAProtein385 [YALI1A09694g].
- isocitrate -> glyoxylate + succinate in the cytoplasm. isocitrate lyase (EC 4.1.3.1, 4.1.3.30), encoded by COBRAProtein452 [YALI1C24124g] or COBRAProtein453 [YALI1F39620g].
- H2O + acetyl-CoA + glyoxylate -> CoA + (S)-malate in the cytoplasm. malate synthase (EC 2.3.3.9), encoded by YALI1_D24249g [YALI1D24249g] or YALI1_E18927g [YALI1E18927g].
- NAD + (S)-malate <-> NADH + oxaloacetate in the cytoplasm. malate dehydrogenase, cytoplasmic (EC 1.1.1.37), encoded by COBRAProtein481 [YALI1E17214g].
- NAD + (S)-malate <-> NADH + oxaloacetate in the mitochondria. malate dehydrogenase (EC 1.1.1.37), encoded by YALI1_D20676g [YALI1D20676g] or COBRAProtein481 [YALI1E17214g].
- H2O + acetyl-CoA + oxaloacetate -> CoA + citrate in the mitochondria. citrate synthase (EC 2.3.3.1, 2.3.3.16, 2.3.3.5), encoded by COBRAProtein34 [YALI1E01019g] or COBRAProtein35 [YALI1E03300g].
- oxygen + Glycolate + H+_p+1 -> glyoxylate + hydrogen peroxide in the cytoplasm. Glycolate:oxygen 2-oxidoreductase (EC 1.1.3.15), encoded by COBRAProtein1028 [YALI1D15848g].
- oxygen + Glycolate -> glyoxylate + Hydrogen peroxide in the peroxisome. Glycolate:oxygen 2-oxidoreductase (EC 1.1.3.15), encoded by COBRAProtein1028 [YALI1D15848g].
- acetyl-CoA + H2O + glyoxylate -> CoA + (S)-malate in the peroxisome. malate synthase (EC 2.3.3.9), encoded by YALI1_D24249g [YALI1D24249g] or YALI1_E18927g [YALI1E18927g].
- NAD + (S)-malate <-> NADH + oxaloacetate in the peroxisome. malate dehydrogenase, peroxisomal (EC 1.1.1.37), encoded by YALI1_D20676g [YALI1D20676g] or COBRAProtein481 [YALI1E17214g].
- acetyl-CoA + oxaloacetate + H2O -> CoA + citrate in the peroxisome. citrate synthase, peroxisomal (EC 2.3.3.1, 2.3.3.16, 2.3.3.5), encoded by COBRAProtein34 [YALI1E01019g] or COBRAProtein35 [YALI1E03300g].

Subsystem: Glyoxylate and dicarboxylate metabolism